De Novo Triacylglycerol Biosynthesis TG(10:0/i-24:0/12:0) (SMP0032381, PW033280)

Organism: Homo sapiens
Category: Metabolite Pathway / Metabolic

Summary:
A triglyceride (TG, triacylglycerol, TAG, or triacylglyceride) is an ester derived from glycerol and three fatty acids. Triglycerides are the main constituents of body fat in humans and other animals, as well as vegetable fat. They are also present in the blood to enable the bidirectional transference of adipose fat and blood glucose from the liver, and are a major component of human skin oils. (Wikipedia) De novo biosynthesis of triglycerides is also known as the phosphatidic acid pathway, and it is mainly associated with the liver and adipose tissue. All membrane-localized enzymes are coloured dark green in the image. First, dihydroxyacetone phosphate (or glycerone phosphate) from glycolysis is used by the cytosolic enzyme glycerol-3-phosphate dehydrogenase [NAD(+)] to synthesize sn-glycerol 3-phosphate. Second, the mitochondrial outer membrane enzyme glycerol-3-phosphate acyltransferase esterifies an acyl-group to the sn-1 position of sn-glycerol 3-phosphate to form 1-acyl-sn-glycerol 3-phosphate (lysophosphatidic acid or LPA). The next three steps are localized to the endoplasmic reticulum membrane. The enzyme 1-acyl-sn-glycerol-3-phosphate acyltransferase converts LPA into phosphatidic acid (1,2-diacyl-sn-glycerol 3-phosphate) by esterifying an acyl-group to the sn-2 position of the glycerol backbone. Next, magnesium-dependent phosphatidate phosphatase catalyzes the conversion of phosphatidic acid into diacylglycerol. Last, the enzyme diacylglycerol O-acyltransferase synthesizes triacylglycerol from diacylglycerol and a fatty acyl-CoA.

Steps:
1. NADH + Dihydroxyacetone phosphate + Hydrogen Ion => NAD + Glycerol 3-phosphate; catalyst: Glycerol-3-phosphate dehydrogenase [NAD(+)], cytoplasmic (GPD1)
2. Decanoyl-CoA + Glycerol 3-phosphate => Coenzyme A + LPA(10:0/0:0); catalyst: Glycerol-3-phosphate acyltransferase 1, mitochondrial (GPAM)
3. Isotetracosanoyl-CoA + LPA(10:0/0:0) => Coenzyme A + PA(10:0/i-24:0); catalyst: 1-acyl-sn-glycerol-3-phosphate acyltransferase alpha (AGPAT1)
4. Water + PA(10:0/i-24:0) => DG(10:0/i-24:0/0:0) + Phosphate; catalyst: Phosphatidate phosphatase LPIN1 (LPIN1)
5. DG(10:0/i-24:0/0:0) + Lauroyl-CoA => Coenzyme A + TG(10:0/i-24:0/12:0); catalyst: Diacylglycerol O-acyltransferase 1 (DGAT1)

Linked pathways:
Glycolysis via Dihydroxyacetone phosphate

Proteins:
Glycerol-3-phosphate acyltransferase 1, mitochondrial (GPAM, Q9HCL2); Glycerol-3-phosphate dehydrogenase [NAD(+)], cytoplasmic (GPD1, P21695); 1-acyl-sn-glycerol-3-phosphate acyltransferase alpha (AGPAT1, Q99943); Diacylglycerol O-acyltransferase 1 (DGAT1, O75907); Phosphatidate phosphatase LPIN1 (LPIN1, Q14693)

Metabolites:
Coenzyme A; DG(10:0/i-24:0/0:0); Decanoyl-CoA; Dihydroxyacetone phosphate; Glycerol 3-phosphate; Hydrogen Ion; Isotetracosanoyl-CoA; LPA(10:0/0:0); Lauroyl-CoA; NAD; NADH; PA(10:0/i-24:0); Phosphate; TG(10:0/i-24:0/12:0); Water

References:
PMID 18238778, PMID 21873652, PMID 16214399, PMID 8944226, PMID 24549054, PMID 7772607, PMID 14702039, PMID 17974005